One subsystem of AGORA2 Staphylococcus aureus M0673, a genome-scale metabolic model of Staphylococcus aureus M0673, version 2.01: 7 reactions and 9 genes.

1. Formate Dehydrogenase, EC 1.2.1.2
   Formate + NAD+ => CO2 + NADH  (cytosol)
   Genes: B460_RS15360 or B460_RS04700 or B460_RS15220

2. Glycoaldehyde:CO2 ligase, EC 4.1.1.40
   CO2 + glycolaldehyde => H+ + 3-hydroxypyruvate  (cytosol)

3. glu-L[c]:ferredoxin oxidoreductase (transaminating), EC 1.4.7.1
   Oxidized ferredoxin + 2 L-glutamate <=> 2-Oxoglutarate + Reduced ferredoxin + L-glutamine  (cytosol)
   Genes: B460_RS16095

4. Glyoxylate Oxidase
   glyoxylate + H2O + NAD+ => 2 H+ + NADH + oxalate(2-)  (cytosol)
   Genes: B460_RS14340 or B460_RS13430

5. Glycolate dehydrogenase (NAD), EC 1.1.1.26
   glyoxylate + H+ + NADH => glycolate + NAD+  (cytosol)
   Genes: (B460_RS08115 or B460_RS15335) and (B460_RS15335 or B460_RS08115)

6. Glycolate Dehydrogenase (NADP), EC 1.1.1.79
   glyoxylate + H+ + NADPH => glycolate + NADP+  (cytosol)
   Genes: (B460_RS15335 or B460_RS08115) and (B460_RS15335 or B460_RS08115)

7. Phosphoglycolate Phosphatase, EC 3.1.3.18
   2-phosphonatoglycolate(3-) + H2O => glycolate + phosphate  (cytosol)
   Genes: B460_RS15415

Subsystem: Glyoxylate and dicarboxylate metabolism